Pantothenate and CoA biosynthesis in Homo sapiens
Subsystem of ecModel (SysBioChalmers/EnzymeConstrained_humanModels), a genome-scale metabolic model of Homo sapiens. It holds 49 reactions and 12 genes.

- apo-[ACP] [cytosol] + CoA [cytosol] + 9.9206e-05 prot_Q9NRN7 [extracellular] → [ACP] [cytosol] + PAP [cytosol]. (No1), encoded by AASDHPPT.
- ATP + pantetheine → pmet_HMR_4715 in the mitochondria. (arm), encoded by PANK3 or PANK2 or PANK1 or PANK4.
- 0.00013103 prot_Q9H999 [extracellular] + pmet_HMR_4715 [mitochondria] → ADP [mitochondria] + H+ [mitochondria] + phosphopantetheine [mitochondria]. (No1), encoded by PANK3.
- ATP [mitochondria] + H+ [mitochondria] + phosphopantetheine [mitochondria] + 6.109e-05 prot_Q13057 [extracellular] → dephospho-CoA [mitochondria] + PPi [mitochondria]. (No1), encoded by COASY.
- ATP [mitochondria] + dephospho-CoA [mitochondria] + 6.109e-05 prot_Q13057 [extracellular] → ADP [mitochondria] + CoA [mitochondria] + H+ [mitochondria]. (No1), encoded by COASY.
- 0.00013103 prot_Q9BZ23 [extracellular] + pmet_HMR_4715 [mitochondria] → ADP [mitochondria] + H+ [mitochondria] + phosphopantetheine [mitochondria]. (No2), encoded by PANK2.
- 0.00013103 prot_Q8TE04 [extracellular] + pmet_HMR_4715 [mitochondria] → ADP [mitochondria] + H+ [mitochondria] + phosphopantetheine [mitochondria]. (No3), encoded by PANK1.
- 0.00013103 prot_Q9NVE7 [extracellular] + pmet_HMR_4715 [mitochondria] → ADP [mitochondria] + H+ [mitochondria] + phosphopantetheine [mitochondria]. (No4), encoded by PANK4.
- ATP + pantothenate → pmet_HMR_4718 in the cytosol. (arm), encoded by PANK3 or PANK2 or PANK1 or PANK4.
- 0.00013103 prot_Q9H999 [extracellular] + pmet_HMR_4718 [cytosol] → ADP [cytosol] + D-4-phosphopantothenate [cytosol] + H+ [cytosol]. (No1), encoded by PANK3.
- CTP [cytosol] + cysteine [cytosol] + D-4-phosphopantothenate [cytosol] + 0.00052411 prot_Q9HAB8 [extracellular] → (R)-4-phosphopantothenoyl-cysteine [cytosol] + CMP [cytosol] + H+ [cytosol] + PPi [cytosol]. (No1), encoded by PPCS.
- (R)-4-phosphopantothenoyl-cysteine [cytosol] + H+ [cytosol] + 9.5785e-05 prot_Q96CD2 [extracellular] → CO2 [cytosol] + phosphopantetheine [cytosol]. (No1), encoded by PPCDC.
- ATP [cytosol] + H+ [cytosol] + phosphopantetheine [cytosol] + 6.109e-05 prot_Q13057 [extracellular] → dephospho-CoA [cytosol] + PPi [cytosol]. (No1), encoded by COASY.
- ATP [cytosol] + dephospho-CoA [cytosol] + 6.109e-05 prot_Q13057 [extracellular] → ADP [cytosol] + CoA [cytosol] + H+ [cytosol]. (No1), encoded by COASY.
- dephospho-CoA [cytosol] + H2O [cytosol] + 4.2735e-07 prot_P22413 [extracellular] → AMP [cytosol] + 2 H+ [cytosol] + phosphopantetheine [cytosol]. (No1), encoded by ENPP1.
- dephospho-CoA [cytosol] + PPi [cytosol] + 5.7238e-05 prot_Q13057 [extracellular] → ATP [cytosol] + H+ [cytosol] + phosphopantetheine [cytosol]. (reversible) (No1), encoded by COASY.
- (R)-4-phosphopantothenoyl-cysteine + ADP + H+ → pmet_HMR_4730 in the cytosol. (arm), encoded by PANK3 or PANK2 or PANK1 or PANK4.
- 1.0927 prot_Q9H999 [extracellular] + pmet_HMR_4730 [cytosol] → ATP [cytosol] + N-pantothenoylcysteine [cytosol]. (No1), encoded by PANK3.
- H+ + N-pantothenoylcysteine → pmet_HMR_4716 in the cytosol. (arm), encoded by GCDH or SYCE2.
- 2.1044e-05 prot_Q92947 [extracellular] + pmet_HMR_4716 [cytosol] → CO2 [cytosol] + pantetheine [cytosol]. (No1), encoded by GCDH.
- ATP + pantetheine → pmet_HMR_4714 in the cytosol. (arm), encoded by PANK3 or PANK2 or PANK1 or PANK4.
- pmet_HMR_4714 [cytosol] + 0.00013103 prot_Q9H999 [extracellular] → ADP [cytosol] + H+ [cytosol] + phosphopantetheine [cytosol]. (No1), encoded by PANK3.
- pmet_HMR_4714 [cytosol] + 0.00013103 prot_Q9BZ23 [extracellular] → ADP [cytosol] + H+ [cytosol] + phosphopantetheine [cytosol]. (No2), encoded by PANK2.
- pmet_HMR_4714 [cytosol] + 0.00013103 prot_Q8TE04 [extracellular] → ADP [cytosol] + H+ [cytosol] + phosphopantetheine [cytosol]. (No3), encoded by PANK1.
- pmet_HMR_4714 [cytosol] + 0.00013103 prot_Q9NVE7 [extracellular] → ADP [cytosol] + H+ [cytosol] + phosphopantetheine [cytosol]. (No4), encoded by PANK4.
- pmet_HMR_4716 [cytosol] + 2.1044e-05 prot_Q6PIF2 [extracellular] → CO2 [cytosol] + pantetheine [cytosol]. (No2), encoded by SYCE2.
- ATP + N-pantothenoylcysteine → pmet_HMR_4730_REV in the cytosol. (reversible) (arm), encoded by PANK3 or PANK2 or PANK1 or PANK4.
- 0.00013103 prot_Q9H999 [extracellular] + pmet_HMR_4730_REV [cytosol] → (R)-4-phosphopantothenoyl-cysteine [cytosol] + ADP [cytosol] + H+ [cytosol]. (reversible) (No1), encoded by PANK3.
- 0.00013103 prot_Q9BZ23 [extracellular] + pmet_HMR_4730_REV [cytosol] → (R)-4-phosphopantothenoyl-cysteine [cytosol] + ADP [cytosol] + H+ [cytosol]. (reversible) (No2), encoded by PANK2.
- 0.00013103 prot_Q8TE04 [extracellular] + pmet_HMR_4730_REV [cytosol] → (R)-4-phosphopantothenoyl-cysteine [cytosol] + ADP [cytosol] + H+ [cytosol]. (reversible) (No3), encoded by PANK1.
- 0.00013103 prot_Q9NVE7 [extracellular] + pmet_HMR_4730_REV [cytosol] → (R)-4-phosphopantothenoyl-cysteine [cytosol] + ADP [cytosol] + H+ [cytosol]. (reversible) (No4), encoded by PANK4.
- 1.0927 prot_Q9BZ23 [extracellular] + pmet_HMR_4730 [cytosol] → ATP [cytosol] + N-pantothenoylcysteine [cytosol]. (No2), encoded by PANK2.
- 1.0927 prot_Q8TE04 [extracellular] + pmet_HMR_4730 [cytosol] → ATP [cytosol] + N-pantothenoylcysteine [cytosol]. (No3), encoded by PANK1.
- 1.0927 prot_Q9NVE7 [extracellular] + pmet_HMR_4730 [cytosol] → ATP [cytosol] + N-pantothenoylcysteine [cytosol]. (No4), encoded by PANK4.
- 0.00013103 prot_Q9BZ23 [extracellular] + pmet_HMR_4718 [cytosol] → ADP [cytosol] + D-4-phosphopantothenate [cytosol] + H+ [cytosol]. (No2), encoded by PANK2.
- 0.00013103 prot_Q8TE04 [extracellular] + pmet_HMR_4718 [cytosol] → ADP [cytosol] + D-4-phosphopantothenate [cytosol] + H+ [cytosol]. (No3), encoded by PANK1.
- 0.00013103 prot_Q9NVE7 [extracellular] + pmet_HMR_4718 [cytosol] → ADP [cytosol] + D-4-phosphopantothenate [cytosol] + H+ [cytosol]. (No4), encoded by PANK4.
- CoA [lysosome] + H2O [lysosome] + 1.1574e-06 prot_P11117 [extracellular] → dephospho-CoA [lysosome] + Pi [lysosome]. (No1), encoded by ACP2.
- (R)-4-phosphopantothenoyl-cysteine + ADP + H+ → pmet_HMR_4731 in the mitochondria. (arm), encoded by PANK3 or PANK2 or PANK1 or PANK4.
- 1.0927 prot_Q9H999 [extracellular] + pmet_HMR_4731 [mitochondria] → ATP [mitochondria] + N-pantothenoylcysteine [mitochondria]. (No1), encoded by PANK3.
- ATP + N-pantothenoylcysteine → pmet_HMR_4731_REV in the mitochondria. (reversible) (arm), encoded by PANK3 or PANK2 or PANK1 or PANK4.
- 0.00013103 prot_Q9H999 [extracellular] + pmet_HMR_4731_REV [mitochondria] → (R)-4-phosphopantothenoyl-cysteine [mitochondria] + ADP [mitochondria] + H+ [mitochondria]. (reversible) (No1), encoded by PANK3.
- (R)-4-phosphopantothenoyl-cysteine [mitochondria] + H+ [mitochondria] + 9.5785e-05 prot_Q96CD2 [extracellular] → CO2 [mitochondria] + phosphopantetheine [mitochondria]. (No1), encoded by PPCDC.
- 0.00013103 prot_Q9BZ23 [extracellular] + pmet_HMR_4731_REV [mitochondria] → (R)-4-phosphopantothenoyl-cysteine [mitochondria] + ADP [mitochondria] + H+ [mitochondria]. (reversible) (No2), encoded by PANK2.
- 0.00013103 prot_Q8TE04 [extracellular] + pmet_HMR_4731_REV [mitochondria] → (R)-4-phosphopantothenoyl-cysteine [mitochondria] + ADP [mitochondria] + H+ [mitochondria]. (reversible) (No3), encoded by PANK1.
- 0.00013103 prot_Q9NVE7 [extracellular] + pmet_HMR_4731_REV [mitochondria] → (R)-4-phosphopantothenoyl-cysteine [mitochondria] + ADP [mitochondria] + H+ [mitochondria]. (reversible) (No4), encoded by PANK4.
- 1.0927 prot_Q9BZ23 [extracellular] + pmet_HMR_4731 [mitochondria] → ATP [mitochondria] + N-pantothenoylcysteine [mitochondria]. (No2), encoded by PANK2.
- 1.0927 prot_Q8TE04 [extracellular] + pmet_HMR_4731 [mitochondria] → ATP [mitochondria] + N-pantothenoylcysteine [mitochondria]. (No3), encoded by PANK1.
- 1.0927 prot_Q9NVE7 [extracellular] + pmet_HMR_4731 [mitochondria] → ATP [mitochondria] + N-pantothenoylcysteine [mitochondria]. (No4), encoded by PANK4.

Genes: COASY, AASDHPPT, PANK3, PANK2, PANK1, PANK4, GCDH, SYCE2, PPCS, PPCDC, ENPP1, ACP2